Roseobacter-litoralis-strain-B14 (27410/27410-2020-group-project-group11_-roseobacter): Glycolysis / Gluconeogenesis
Organism: Roseobacter litoralis
20 reactions and 36 genes.
The model file names no subsystems; reactions are grouped by the subsystem or pathway that their identifiers have in BiGG, VMH, KEGG or MetaCyc, so a group may be only a fragment of its pathway.

reaction | equation | compartment | EC | gene rule | PMID
ENO: Enolase | D-Glycerate 2-phosphate ⇌ H2O + Phosphoenolpyruvate | cytosol | 4.2.1.11 | WP_187430364.1 | -
PYK: Pyruvate kinase | ADP + H+ + Phosphoenolpyruvate → ATP + Pyruvate | cytosol | 2.7.1.40 | WP_187428173.1 or WP_187429212.1 | -
PDH: Pyruvate dehydrogenase | CoA + NAD+ + Pyruvate → Acetyl-CoA + CO2 + NADH | cytosol | 2.3.1.12 | WP_187429654.1 or WP_187431493.1 or (WP_187429449.1 and WP_187431856.1) or (WP_187430281.1 and WP_187431493.1) or (WP_187431493.1 and WP_187431494.1 and WP_187431495.1) | -
FBA: Fructose-bisphosphate aldolase | D-Fructose 1,6-bisphosphate ⇌ Dihydroxyacetone phosphate + Glyceraldehyde 3-phosphate | cytosol | 4.1.2.13 | WP_187430092.1 or WP_187430865.1 | -
TPI: Triose-phosphate isomerase | Dihydroxyacetone phosphate ⇌ Glyceraldehyde 3-phosphate | cytosol | 5.3.1.1 | WP_187430424.1 or WP_187431302.1 | -
GAPD: Glyceraldehyde-3-phosphate dehydrogenase | Glyceraldehyde 3-phosphate + NAD+ + Phosphate ⇌ 3-Phospho-D-glyceroyl phosphate + H+ + NADH | cytosol | 1.2.1.59 | WP_187428835.1 or WP_187429664.1 or WP_187429665.1 | -
GAPDi_nadp: Glyceraldehyde-3-phosphate dehydrogenase (NAD(P)+) (phosphorylating) | 3-Phospho-D-glyceroyl phosphate + H+ + NADPH → Glyceraldehyde 3-phosphate + NADP+ + Phosphate | cytosol | 1.2.1.59 | WP_187428835.1 | -
PGK: Phosphoglycerate kinase | 3-Phospho-D-glycerate + ATP ⇌ 3-Phospho-D-glyceroyl phosphate + ADP | cytosol | 2.7.2.3 | WP_187431302.1 | -
FBP: Fructose-bisphosphatase | D-Fructose 1,6-bisphosphate + H2O → D-Fructose 6-phosphate + Phosphate | cytosol | 3.1.3.11 | WP_187428621.1 or WP_187429879.1 | -
PGI: Glucose-6-phosphate isomerase | D-Glucose 6-phosphate ⇌ D-Fructose 6-phosphate | cytosol | 5.3.1.9 | WP_187430660.1 | -
GCCc: Glycine-cleavage complex | NAD+ + Dihydrolipolprotein → H+ + NADH + Lipoylprotein | cytosol | 1.8.1.4 | WP_187431856.1 | -
HEX1: Hexokinase (D-glucose:ATP) | ATP + D-Glucose → ADP + D-Glucose 6-phosphate + H+ | cytosol | 2.7.1.2 | WP_187428817.1 or WP_187428823.1 or WP_187428916.1 or WP_187432293.1 | -
PEPCK_re: PEPCK re | GTP + Oxaloacetate → CO2 + GDP + Phosphoenolpyruvate | cytosol | 4.1.1.32 | WP_187429089.1 | -
PGM: Phosphoglycerate mutase | D-Glycerate 2-phosphate ⇌ 3-Phospho-D-glycerate | cytosol | 5.4.2.12 | WP_187429310.1 or WP_187429392.1 or WP_187431615.1 or WP_187431632.1 | -
GLBRAN2: 1,4-alpha-glucan branching enzyme (glycogen -> bglycogen) | Glycogen → Branching glycogen | cytosol | 2.4.1.18 | WP_187428830.1 | -
GLCP2: Glycogen phosphorylase | Branching glycogen + Phosphate → D-Glucose 1-phosphate | cytosol | 2.4.1.1 | WP_187428831.1 | -
GLGC: Glucose-1-phosphate adenylyltransferase | ATP + D-Glucose 1-phosphate + H+ → ADPglucose + Diphosphate | cytosol | 2.7.7.27 | WP_187428424.1 or WP_187428829.1 | -
GLCS1: Glycogen synthase (ADPGlc) | ADPglucose → ADP + Glycogen + H+ | cytosol | 2.4.1.21 | WP_187428828.1 or WP_187431986.1 | -
GLCP: Glycogen phosphorylase | Glycogen + Phosphate → D-Glucose 1-phosphate | cytosol | - | WP_187428831.1 | -
GLDBRAN2: Glycogen debranching enzyme (bglycogen -> glycogen) | Branching glycogen → Glycogen | cytosol | 2.4.1.18 | WP_187428827.1 | -

Genes: WP_187430364.1, WP_187430092.1, WP_187430865.1, WP_187428621.1, WP_187429879.1, WP_187428835.1, WP_187429664.1, WP_187429665.1, WP_187431856.1, WP_187428830.1, WP_187428831.1, WP_187428828.1, WP_187431986.1, WP_187428827.1, WP_187428424.1, WP_187428829.1, WP_187428817.1, WP_187428823.1, WP_187428916.1, WP_187432293.1, WP_187429654.1, WP_187431493.1, WP_187429449.1, WP_187430281.1, WP_187431494.1, WP_187431495.1, WP_187429089.1, WP_187430660.1, WP_187431302.1, WP_187429310.1, WP_187429392.1, WP_187431615.1, WP_187431632.1, WP_187428173.1, WP_187429212.1, WP_187430424.1